bin_38 (msysbio/microbetag): Membrane Lipid Metabolism
Organism: an organism or community that the file does not name
56 reactions and 16 genes.
The model file names no subsystems; reactions are grouped by the subsystem or pathway that their identifiers have in BiGG, VMH, KEGG or MetaCyc, so a group may be only a fragment of its pathway.

reaction | equation | compartment | EC | gene rule | PMID
ACOAD8f: Acyl-CoA dehydrogenase (octadecanoyl-CoA) | Flavin adenine dinucleotide oxidized + Stearoyl-CoA (n-C18:0CoA) <=> Flavin adenine dinucleotide reduced + Trans-Octadec-2-enoyl-CoA | cytosol | - | scnpilot_p_inoc_scaffold_24_128985_130775__ or scnpilot_p_inoc_scaffold_360_55812_56960__ or scnpilot_p_inoc_scaffold_38_299370_301841__ | -
CTECOAI8: 3-cis-2-trans-enoyl-CoA isomerase | Octadecenoyl-CoA (n-C18:1CoA) <=> Trans-Octadec-2-enoyl-CoA | cytosol | 5.3.3.8 | scnpilot_p_inoc_scaffold_24_388776_390839__ or scnpilot_p_inoc_scaffold_261_106018_106800__ | -
ECOAH8: 3-hydroxyacyl-CoA dehydratase (3-hydroxyoctadecanoyl-CoA) | (S)-3-Hydroxyoctadecanoyl-CoA <=> H2O + Trans-Octadec-2-enoyl-CoA | cytosol | 4.2.1.134, 4.2.1.17 | scnpilot_p_inoc_scaffold_24_388776_390839__ or scnpilot_p_inoc_scaffold_261_106018_106800__ | -
CTECOAI6: 3-cis-2-trans-enoyl-CoA isomerase | Tetradecenoyl-CoA (n-C14:1CoA) <=> Trans-Tetradec-2-enoyl-CoA | cytosol | 5.3.3.8 | scnpilot_p_inoc_scaffold_24_388776_390839__ or scnpilot_p_inoc_scaffold_261_106018_106800__ | -
ACOAD6f: Acyl-CoA dehydrogenase (tetradecanoyl-CoA) | Flavin adenine dinucleotide oxidized + Tetradecanoyl-CoA (n-C14:0CoA) <=> Flavin adenine dinucleotide reduced + Trans-Tetradec-2-enoyl-CoA | cytosol | 1.3.3.6, 1.3.8.7, 1.3.8.8, 1.3.8.9, 1.3.99.-, 1.3.99.3 | scnpilot_p_inoc_scaffold_360_55812_56960__ or scnpilot_p_inoc_scaffold_38_299370_301841__ | -
ECOAH6: 3-hydroxyacyl-CoA dehydratase (3-hydroxytetradecanoyl-CoA) | (S)-3-Hydroxytetradecanoyl-CoA <=> H2O + Trans-Tetradec-2-enoyl-CoA | cytosol | 4.2.1.17, 4.2.1.74 | scnpilot_p_inoc_scaffold_24_388776_390839__ or scnpilot_p_inoc_scaffold_261_106018_106800__ | -
CTECOAI7: 3-cis-2-trans-enoyl-CoA isomerase | Hexadecenoyl-CoA (n-C16:1CoA) <=> Trans-Hexadec-2-enoyl-CoA | cytosol | 5.3.3.8 | scnpilot_p_inoc_scaffold_24_388776_390839__ or scnpilot_p_inoc_scaffold_261_106018_106800__ | -
ACOAD7f: Acyl-CoA dehydrogenase (hexadecanoyl-CoA) | Flavin adenine dinucleotide oxidized + Palmitoyl-CoA (n-C16:0CoA) <=> Flavin adenine dinucleotide reduced + Trans-Hexadec-2-enoyl-CoA | cytosol | 1.3.3.6, 1.3.8.7, 1.3.8.8, 1.3.8.9, 1.3.99.-, 1.3.99.3 | scnpilot_p_inoc_scaffold_24_128985_130775__ or scnpilot_p_inoc_scaffold_360_55812_56960__ or scnpilot_p_inoc_scaffold_38_299370_301841__ | -
ECOAH7: 3-hydroxyacyl-CoA dehydratase (3-hydroxyhexadecanoyl-CoA) | (S)-3-Hydroxyhexadecanoyl-CoA <=> H2O + Trans-Hexadec-2-enoyl-CoA | cytosol | 4.2.1.17, 4.2.1.74 | scnpilot_p_inoc_scaffold_24_388776_390839__ or scnpilot_p_inoc_scaffold_261_106018_106800__ | -
ACACT10: 3-ketoacyl-CoA thiolase | 3-Oxododecanoyl-CoA + Coenzyme A => Acetyl-CoA + Decanoyl-CoA (n-C10:0CoA) | cytosol | - | scnpilot_p_inoc_scaffold_24_367792_368967__ | -
ACACT1r: Acetyl-CoA C-acetyltransferase | 2 Acetyl-CoA <=> Acetoacetyl-CoA + Coenzyme A | cytosol | 2.3.1.9 | scnpilot_p_inoc_scaffold_211_116359_117567__ or scnpilot_p_inoc_scaffold_24_367792_368967__ | -
HACD1: 3-hydroxyacyl-CoA dehydrogenase (acetoacetyl-CoA) | Acetoacetyl-CoA + H+ + Nicotinamide adenine dinucleotide - reduced <=> (S)-3-Hydroxybutanoyl-CoA + Nicotinamide adenine dinucleotide | cytosol | 1.1.1.35 | scnpilot_p_inoc_scaffold_211_50137_50907__ or scnpilot_p_inoc_scaffold_24_388776_390839__ | -
ECOAH1: 3-hydroxyacyl-CoA dehydratase (3-hydroxybutanoyl-CoA) | (S)-3-Hydroxybutanoyl-CoA <=> Crotonoyl-CoA + H2O | cytosol | 4.2.1.150, 4.2.1.17, 4.2.1.55 | scnpilot_p_inoc_scaffold_24_388776_390839__ or scnpilot_p_inoc_scaffold_261_106018_106800__ | -
ACOAD1fr: Acyl-CoA dehydrogenase (butanoyl-CoA) | Crotonoyl-CoA + Flavin adenine dinucleotide reduced => Butanoyl-CoA + Flavin adenine dinucleotide oxidized | cytosol | - | scnpilot_p_inoc_scaffold_360_55812_56960__ | -
ACACT2r: Acetyl-CoA C-acyltransferase (butanoyl-CoA) (r) | Acetyl-CoA + Butanoyl-CoA <=> 3-Oxohexanoyl-CoA + Coenzyme A | cytosol | 2.3.1.16, 2.3.1.9 | scnpilot_p_inoc_scaffold_211_116359_117567__ | -
ACACT11: 3-ketoacyl-CoA thiolase | 3-Oxohexanoyl-CoA + Coenzyme A => Acetyl-CoA + Butanoyl-CoA | cytosol | - | scnpilot_p_inoc_scaffold_24_367792_368967__ | -
ACACT3r: Acetyl-CoA C-acyltransferase (hexanoyl-CoA) (r) | Acetyl-CoA + Hexanoyl-CoA (n-C6:0CoA) <=> 3-Oxooctanoyl-CoA + Coenzyme A | cytosol | 2.3.1.9 | scnpilot_p_inoc_scaffold_211_116359_117567__ | -
ACACT8: 3-ketoacyl-CoA thiolase | 3-Oxooctanoyl-CoA + Coenzyme A => Acetyl-CoA + Hexanoyl-CoA (n-C6:0CoA) | cytosol | - | scnpilot_p_inoc_scaffold_24_367792_368967__ | -
ACACT4r: Acetyl-CoA C-acyltransferase (octanoyl-CoA) (r) | Acetyl-CoA + Octanoyl-CoA (n-C8:0CoA) <=> 3-Oxodecanoyl-CoA + Coenzyme A | cytosol | 2.3.1.16, 2.3.1.9 | scnpilot_p_inoc_scaffold_211_116359_117567__ | -
ACACT13: 3-ketoacyl-CoA thiolase | 3-Oxodecanoyl-CoA + Coenzyme A => Acetyl-CoA + Octanoyl-CoA (n-C8:0CoA) | cytosol | - | scnpilot_p_inoc_scaffold_24_367792_368967__ | -
ACACT5r: Acetyl-CoA C-acyltransferase (decanoyl-CoA) (r) | Acetyl-CoA + Decanoyl-CoA (n-C10:0CoA) <=> 3-Oxododecanoyl-CoA + Coenzyme A | cytosol | 2.3.1.9 | scnpilot_p_inoc_scaffold_211_116359_117567__ | -
HACD5: 3-hydroxyacyl-CoA dehydrogenase (3-oxododecanoyl-CoA) | 3-Oxododecanoyl-CoA + H+ + Nicotinamide adenine dinucleotide - reduced <=> (S)-3-Hydroxydodecanoyl-CoA + Nicotinamide adenine dinucleotide | cytosol | 1.1.1.211, 1.1.1.35 | scnpilot_p_inoc_scaffold_211_113918_116290__ or scnpilot_p_inoc_scaffold_24_388776_390839__ | -
ECOAH5: 3-hydroxyacyl-CoA dehydratase (3-hydroxydodecanoyl-CoA) | (S)-3-Hydroxydodecanoyl-CoA <=> Trans-Dodec-2-enoyl-CoA + H2O | cytosol | 4.2.1.17, 4.2.1.74 | scnpilot_p_inoc_scaffold_24_388776_390839__ or scnpilot_p_inoc_scaffold_261_106018_106800__ | -
ACOAD5f: Acyl-CoA dehydrogenase (dodecanoyl-CoA) | Dodecanoyl-CoA (n-C12:0CoA) + Flavin adenine dinucleotide oxidized <=> Trans-Dodec-2-enoyl-CoA + Flavin adenine dinucleotide reduced | cytosol | 1.3.3.6, 1.3.8.7, 1.3.8.8, 1.3.99.-, 1.3.99.3 | scnpilot_p_inoc_scaffold_360_55812_56960__ or scnpilot_p_inoc_scaffold_38_299370_301841__ | -
HACD5i: 3-hydroxyacyl-CoA dehydrogenase (3-oxododecanoyl-CoA) | (S)-3-Hydroxydodecanoyl-CoA + Nicotinamide adenine dinucleotide => 3-Oxododecanoyl-CoA + H+ + Nicotinamide adenine dinucleotide - reduced | cytosol | 1.1.1.211, 1.1.1.35 | scnpilot_p_inoc_scaffold_211_50137_50907__ or scnpilot_p_inoc_scaffold_24_388776_390839__ | -
ACACT7r: Acetyl-CoA C-acyltransferase (tetradecanoyl-CoA) (r) | Acetyl-CoA + Tetradecanoyl-CoA (n-C14:0CoA) <=> 3-Oxohexadecanoyl-CoA + Coenzyme A | cytosol | 2.3.1.155, 2.3.1.16, 2.3.1.9 | scnpilot_p_inoc_scaffold_211_116359_117567__ | -
ACACT12: 3-ketoacyl-CoA thiolase | 3-Oxohexadecanoyl-CoA + Coenzyme A => Acetyl-CoA + Tetradecanoyl-CoA (n-C14:0CoA) | cytosol | - | scnpilot_p_inoc_scaffold_24_367792_368967__ | -
ACACT8r: Acetyl-CoA acyltransferase (hexadecanoyl-CoA), (r) | 3-Oxooctadecanoyl-CoA + Coenzyme A <=> Acetyl-CoA + Palmitoyl-CoA (n-C16:0CoA) | cytosol | - | scnpilot_p_inoc_scaffold_24_367792_368967__ | -
ACCOAC: Acetyl-CoA carboxylase | Acetyl-CoA + ATP + Bicarbonate => ADP + H+ + Malonyl CoA + Phosphate | cytosol | 6.4.1.2 | (scnpilot_p_inoc_scaffold_24_185517_186404__ and scnpilot_p_inoc_scaffold_261_168486_169445__ and scnpilot_p_inoc_scaffold_43_38886_40253__) or (scnpilot_p_inoc_scaffold_261_168486_169445__ and scnpilot_p_inoc_scaffold_43_38387_38875__ and scnpilot_p_inoc_scaffold_43_38886_40253__) or (scnpilot_p_inoc_scaffold_24_185517_186404__ and scnpilot_p_inoc_scaffold_261_168486_169445__ and scnpilot_p_inoc_scaffold_43_38387_38875__ and scnpilot_p_inoc_scaffold_43_38886_40253__) | -
MCOATA: Malonyl-CoA-ACP transacylase | Acyl carrier protein + Malonyl CoA <=> Coenzyme A + Malonyl-[acyl-carrier protein] | cytosol | 2.3.1.-, 2.3.1.0, 2.3.1.39, 2.3.1.85, 2.3.1.86 | scnpilot_p_inoc_scaffold_190_71052_71939__ and scnpilot_p_inoc_scaffold_190_72911_73150__ | -
ACOXT: Acetyl-CoA:oxalate CoA-transferase | Acetyl-CoA + Oxalate <=> Acetate + Oxalyl-CoA | cytosol | - | scnpilot_p_inoc_scaffold_43_331761_333044__ | -
VCACT: Acetyl-CoA C-acyltransferase (3-oxovaleryl-CoA) | Acetyl-CoA + Propanoyl-CoA <=> 3-Ocopentanoyl-CoA + Coenzyme A | cytosol | - | scnpilot_p_inoc_scaffold_24_367792_368967__ | -
HVCD: 3-hydroxyacyl-CoA dehydrogenase (3-hydroxyacyl-CoA dehydrogenase (3-oxovaleryl-CoA)) | 3-Ocopentanoyl-CoA + H+ + Nicotinamide adenine dinucleotide - reduced <=> 3-Hydroxypentoyl-CoA + Nicotinamide adenine dinucleotide | cytosol | - | scnpilot_p_inoc_scaffold_211_50137_50907__ or scnpilot_p_inoc_scaffold_24_388776_390839__ | -
VECOAH: 3-hydroxyacyl-CoA dehydratase (3-hydroxypentanoyl-CoA) | 3-Hydroxypentoyl-CoA <=> H2O + Pent-2-enoyl-CoA | cytosol | - | scnpilot_p_inoc_scaffold_24_388776_390839__ or scnpilot_p_inoc_scaffold_261_106018_106800__ | -
HACD7: 3-hydroxyacyl-CoA dehydrogenase (3-oxohexadecanoyl-CoA) | 3-Oxohexadecanoyl-CoA + H+ + Nicotinamide adenine dinucleotide - reduced <=> (S)-3-Hydroxyhexadecanoyl-CoA + Nicotinamide adenine dinucleotide | cytosol | 1.1.1.211, 1.1.1.35 | scnpilot_p_inoc_scaffold_211_113918_116290__ or scnpilot_p_inoc_scaffold_24_388776_390839__ | -
HACD7i: 3-hydroxyacyl-CoA dehydrogenase (3-oxohexadecanoyl-CoA) | (S)-3-Hydroxyhexadecanoyl-CoA + Nicotinamide adenine dinucleotide => 3-Oxohexadecanoyl-CoA + H+ + Nicotinamide adenine dinucleotide - reduced | cytosol | 1.1.1.211, 1.1.1.35 | scnpilot_p_inoc_scaffold_211_50137_50907__ or scnpilot_p_inoc_scaffold_24_388776_390839__ | -
ACOAD3f: Acyl-CoA dehydrogenase (octanoyl-CoA) | Flavin adenine dinucleotide oxidized + Octanoyl-CoA (n-C8:0CoA) <=> Flavin adenine dinucleotide reduced + Trans-Oct-2-enoyl-CoA | cytosol | 1.3.3.6, 1.3.8.7, 1.3.8.8, 1.3.99.-, 1.3.99.3 | scnpilot_p_inoc_scaffold_360_55812_56960__ or scnpilot_p_inoc_scaffold_38_299370_301841__ | -
ECOAH3: 3-hydroxyacyl-CoA dehydratase (3-hydroxyoctanoyl-CoA) | (S)-3-Hydroxyoctanoyl-CoA <=> H2O + Trans-Oct-2-enoyl-CoA | cytosol | 4.2.1.17, 4.2.1.74 | scnpilot_p_inoc_scaffold_24_388776_390839__ or scnpilot_p_inoc_scaffold_261_106018_106800__ | -
HACD4: 3-hydroxyacyl-CoA dehydrogenase (3-oxodecanoyl-CoA) | 3-Oxodecanoyl-CoA + H+ + Nicotinamide adenine dinucleotide - reduced <=> (S)-3-Hydroxydecanoyl-CoA + Nicotinamide adenine dinucleotide | cytosol | 1.1.1.211, 1.1.1.35 | scnpilot_p_inoc_scaffold_211_113918_116290__ or scnpilot_p_inoc_scaffold_24_388776_390839__ | -
ECOAH4: 3-hydroxyacyl-CoA dehydratase (3-hydroxydecanoyl-CoA) | (S)-3-Hydroxydecanoyl-CoA <=> Trans-Dec-2-enoyl-CoA + H2O | cytosol | 4.2.1.17, 4.2.1.74 | scnpilot_p_inoc_scaffold_24_388776_390839__ or scnpilot_p_inoc_scaffold_261_106018_106800__ | -
ACOAD4f: Acyl-CoA dehydrogenase (decanoyl-CoA) | Decanoyl-CoA (n-C10:0CoA) + Flavin adenine dinucleotide oxidized <=> Trans-Dec-2-enoyl-CoA + Flavin adenine dinucleotide reduced | cytosol | 1.3.99.3 | scnpilot_p_inoc_scaffold_360_55812_56960__ or scnpilot_p_inoc_scaffold_38_299370_301841__ | -
HACD4i: 3-hydroxyacyl-CoA dehydrogenase (3-oxodecanoyl-CoA) | (S)-3-Hydroxydecanoyl-CoA + Nicotinamide adenine dinucleotide => 3-Oxodecanoyl-CoA + H+ + Nicotinamide adenine dinucleotide - reduced | cytosol | 1.1.1.211, 1.1.1.35 | scnpilot_p_inoc_scaffold_211_50137_50907__ or scnpilot_p_inoc_scaffold_24_388776_390839__ | -
ACOAD2f: Acyl-CoA dehydrogenase (hexanoyl-CoA) | Flavin adenine dinucleotide oxidized + Hexanoyl-CoA (n-C6:0CoA) <=> Flavin adenine dinucleotide reduced + Trans-Hex-2-enoyl-CoA | cytosol | 1.3.99.3 | scnpilot_p_inoc_scaffold_360_55812_56960__ or scnpilot_p_inoc_scaffold_38_299370_301841__ | -
ECOAH2: 3-hydroxyacyl-CoA dehydratase (3-hydroxyhexanoyl-CoA) | (S)-3-Hydroxyhexanoyl-CoA <=> H2O + Trans-Hex-2-enoyl-CoA | cytosol | 4.2.1.17, 4.2.1.74 | scnpilot_p_inoc_scaffold_24_388776_390839__ or scnpilot_p_inoc_scaffold_261_106018_106800__ | -
HACD3: 3-hydroxyacyl-CoA dehydrogenase (3-oxooctanoyl-CoA) | 3-Oxooctanoyl-CoA + H+ + Nicotinamide adenine dinucleotide - reduced <=> (S)-3-Hydroxyoctanoyl-CoA + Nicotinamide adenine dinucleotide | cytosol | 1.1.1.211, 1.1.1.35 | scnpilot_p_inoc_scaffold_211_113918_116290__ or scnpilot_p_inoc_scaffold_24_388776_390839__ | -
HACD3i: 3-hydroxyacyl-CoA dehydrogenase (3-oxooctanoyl-CoA) | (S)-3-Hydroxyoctanoyl-CoA + Nicotinamide adenine dinucleotide => 3-Oxooctanoyl-CoA + H+ + Nicotinamide adenine dinucleotide - reduced | cytosol | 1.1.1.211, 1.1.1.35 | scnpilot_p_inoc_scaffold_211_50137_50907__ or scnpilot_p_inoc_scaffold_24_388776_390839__ | -
ACOAD1f: Acyl-CoA dehydrogenase (butanoyl-CoA) | Butanoyl-CoA + Flavin adenine dinucleotide oxidized => Crotonoyl-CoA + Flavin adenine dinucleotide reduced | cytosol | 1.3.3.6, 1.3.8.1, 1.3.8.7, 1.3.99.-, 1.3.99.3 | scnpilot_p_inoc_scaffold_360_55812_56960__ or scnpilot_p_inoc_scaffold_38_299370_301841__ | -
HACD2: 3-hydroxyacyl-CoA dehydrogenase (3-oxohexanoyl-CoA) | 3-Oxohexanoyl-CoA + H+ + Nicotinamide adenine dinucleotide - reduced <=> (S)-3-Hydroxyhexanoyl-CoA + Nicotinamide adenine dinucleotide | cytosol | 1.1.1.211, 1.1.1.35 | scnpilot_p_inoc_scaffold_211_113918_116290__ or scnpilot_p_inoc_scaffold_24_388776_390839__ | -
HACD2i: 3-hydroxyacyl-CoA dehydrogenase (3-oxohexanoyl-CoA) | (S)-3-Hydroxyhexanoyl-CoA + Nicotinamide adenine dinucleotide => 3-Oxohexanoyl-CoA + H+ + Nicotinamide adenine dinucleotide - reduced | cytosol | 1.1.1.211, 1.1.1.35 | scnpilot_p_inoc_scaffold_211_50137_50907__ or scnpilot_p_inoc_scaffold_24_388776_390839__ | -
HACD1i: 3-hydroxyacyl-CoA dehydrogenase (acetoacetyl-CoA) | (S)-3-Hydroxybutanoyl-CoA + Nicotinamide adenine dinucleotide => Acetoacetyl-CoA + H+ + Nicotinamide adenine dinucleotide - reduced | cytosol | 1.1.1.35 | scnpilot_p_inoc_scaffold_211_50137_50907__ or scnpilot_p_inoc_scaffold_24_388776_390839__ | -
KAT1: 3-ketoacyl-CoA thiolase | Acetoacetyl-CoA + Coenzyme A => 2 Acetyl-CoA | cytosol | 2.3.1.9 | scnpilot_p_inoc_scaffold_24_367792_368967__ | -
ACACT9: 3-ketoacyl-CoA thiolase | 3-Oxotetradecanoyl-CoA + Coenzyme A => Acetyl-CoA + Dodecanoyl-CoA (n-C12:0CoA) | cytosol | - | scnpilot_p_inoc_scaffold_24_367792_368967__ | -
HACD6: 3-hydroxyacyl-CoA dehydrogenase (3-oxotetradecanoyl-CoA) | 3-Oxotetradecanoyl-CoA + H+ + Nicotinamide adenine dinucleotide - reduced <=> (S)-3-Hydroxytetradecanoyl-CoA + Nicotinamide adenine dinucleotide | cytosol | 1.1.1.211, 1.1.1.35 | scnpilot_p_inoc_scaffold_211_113918_116290__ or scnpilot_p_inoc_scaffold_24_388776_390839__ | -
HACD6i: 3-hydroxyacyl-CoA dehydrogenase (3-oxotetradecanoyl-CoA) | (S)-3-Hydroxytetradecanoyl-CoA + Nicotinamide adenine dinucleotide => 3-Oxotetradecanoyl-CoA + H+ + Nicotinamide adenine dinucleotide - reduced | cytosol | 1.1.1.211, 1.1.1.35 | scnpilot_p_inoc_scaffold_211_50137_50907__ or scnpilot_p_inoc_scaffold_24_388776_390839__ | -
HACD8: 3-hydroxyacyl-CoA dehydrogenase (3-oxooctadecanoyl-CoA), peroxisomal | 3-Oxooctadecanoyl-CoA + H+ + Nicotinamide adenine dinucleotide - reduced <=> (S)-3-Hydroxyoctadecanoyl-CoA + Nicotinamide adenine dinucleotide | cytosol | 1.1.1.35 | scnpilot_p_inoc_scaffold_24_388776_390839__ | -
HACD8i: 3-hydroxyacyl-CoA dehydrogenase (3-oxooctadecanoyl-CoA) | (S)-3-Hydroxyoctadecanoyl-CoA + Nicotinamide adenine dinucleotide => 3-Oxooctadecanoyl-CoA + H+ + Nicotinamide adenine dinucleotide - reduced | cytosol | 1.1.1.35 | scnpilot_p_inoc_scaffold_24_388776_390839__ | -